One subsystem of Model Exported from COBRA Toolbox (emilpaulitz/PCM), a genome-scale metabolic model of Arabidopsis thaliana: 3 reactions and 1 gene.

reaction | equation | compartment | EC | gene rule | PMID
L-Leucine:2-oxoglutarate aminotransferase | alpha-Ketoglutarate, 2-Oxoglutarate + L-Leucine <=> Glutamate + 4-Methyl-2-oxopentanoate | chloroplast | 2.6.1.42 | KIW84_025056 | -
L-Valine:2-oxoglutarate aminotransferase | alpha-Ketoglutarate, 2-Oxoglutarate + L-Valine <=> Glutamate + 3-Methyl-2-oxobutanoate | chloroplast | 2.6.1.42 | KIW84_025056 | -
L-Isoleucine:2-oxoglutarate aminotransferase | alpha-Ketoglutarate, 2-Oxoglutarate + H+, proton + L-Isoleucine <=> Glutamate + (S)-3-Methyl-2-oxopentanoic acid | chloroplast | 2.6.1.42 | KIW84_025056 | -

Subsystem: Valine, leucine and isoleucine degradation